One subsystem of Path2Models BMID000000140819, a genome-scale metabolic model of Rhodopseudomonas palustris (strain TIE-1): 5 reactions and 5 genes.
The model assigns no subsystems; reactions are grouped by the KEGG pathway of their KEGG reaction, so a group may be only a fragment of its pathway. Arrows are two-way because the pipeline did not curate directions.

- 2 Farnesyl diphosphate <-> diphosphate(3-) + presqualene diphosphate in the intracellular. farnesyl-diphosphate:farnesyl-diphosphate farnesyltransferase (EC 2.5.1.-, 2.5.1.103, 2.5.1.21, 2.5.1.96), encoded by MetaCyc_GHPC_1715_MONOMER or MetaCyc_GHPC_4306_MONOMER or MetaCyc_GHPC_4307_MONOMER.
- H(+) + presqualene diphosphate + NADPH <-> diphosphate(3-) + squalene + NADP(+) in the intracellular. presqualene-diphosphate diphosphate-lyase (reducing, squalene-forming) (EC 1.3.1.-, 1.3.1.96, 2.5.1.21), encoded by MetaCyc_GHPC_1715_MONOMER or MetaCyc_GHPC_4306_MONOMER or MetaCyc_GHPC_4307_MONOMER.
- H(+) + squalene + dioxygen + NADPH <-> (S)-2,3-epoxysqualene + H2O + NADP(+) in the intracellular. squalene,NADPH:oxygen oxidoreductase (2,3-epoxidizing) (EC 1.14.13.132, 1.14.99.7), no gene assigned.
- squalene <-> hop-22(29)-ene in the intracellular. squalene mutase (cyclizing) (EC 5.4.99.17), encoded by Rpal_4261 or MetaCyc_GHPC_4304_MONOMER.
- H2O + squalene <-> hopan-22-ol in the intracellular. squalene mutase (cyclizing) (EC 4.2.1.129, 5.4.99.17), encoded by Rpal_4261.

Subsystem: Sesquiterpenoid and triterpenoid biosynthesis